Organism: Homo sapiens
Category: Metabolic

Description
A triglyceride (TG, triacylglycerol, TAG, or triacylglyceride) is an ester derived from glycerol and three fatty acids. Triglycerides are the main constituents of body fat in humans and other animals, as well as vegetable fat. They are also present in the blood to enable the bidirectional transference of adipose fat and blood glucose from the liver, and are a major component of human skin oils. (Wikipedia) De novo biosynthesis of triglycerides is also known as the phosphatidic acid pathway, and it is mainly associated with the liver and adipose tissue. All membrane-localized enzymes are coloured dark green in the image. First, dihydroxyacetone phosphate (or glycerone phosphate) from glycolysis is used by the cytosolic enzyme glycerol-3-phosphate dehydrogenase [NAD(+)] to synthesize sn-glycerol 3-phosphate. Second, the mitochondrial outer membrane enzyme glycerol-3-phosphate acyltransferase esterifies an acyl-group to the sn-1 position of sn-glycerol 3-phosphate to form 1-acyl-sn-glycerol 3-phosphate (lysophosphatidic acid or LPA). The next three steps are localized to the endoplasmic reticulum membrane. The enzyme 1-acyl-sn-glycerol-3-phosphate acyltransferase converts LPA into phosphatidic acid (1,2-diacyl-sn-glycerol 3-phosphate) by esterifying an acyl-group to the sn-2 position of the glycerol backbone. Next, magnesium-dependent phosphatidate phosphatase catalyzes the conversion of phosphatidic acid into diacylglycerol. Last, the enzyme diacylglycerol O-acyltransferase synthesizes triacylglycerol from diacylglycerol and a fatty acyl-CoA.

Reactions and transport
1. NADH + Dihydroxyacetone phosphate + Hydrogen Ion => NAD + Glycerol 3-phosphate; catalysed by Glycerol-3-phosphate dehydrogenase [NAD(+)], cytoplasmic (GPD1)
2. Anteisopentacosanoyl-CoA + Glycerol 3-phosphate => Coenzyme A + LPA(a-25:0/0:0); catalysed by Glycerol-3-phosphate acyltransferase 1, mitochondrial (GPAM)
3. Eicosanoyl-CoA + LPA(a-25:0/0:0) => Coenzyme A + PA(a-25:0/20:0); catalysed by 1-acyl-sn-glycerol-3-phosphate acyltransferase alpha (AGPAT1)
4. Water + PA(a-25:0/20:0) => DG(a-25:0/20:0/0:0) + Phosphate; catalysed by Phosphatidate phosphatase LPIN1 (LPIN1)
5. Isotetracosanoyl-CoA + DG(a-25:0/20:0/0:0) => Coenzyme A + TG(a-25:0/20:0/i-24:0); catalysed by Diacylglycerol O-acyltransferase 1 (DGAT1)

Linked pathways
Glycolysis via Dihydroxyacetone phosphate

Proteins
Glycerol-3-phosphate acyltransferase 1, mitochondrial (GPAM, Q9HCL2); Glycerol-3-phosphate dehydrogenase [NAD(+)], cytoplasmic (GPD1, P21695); 1-acyl-sn-glycerol-3-phosphate acyltransferase alpha (AGPAT1, Q99943); Diacylglycerol O-acyltransferase 1 (DGAT1, O75907); Phosphatidate phosphatase LPIN1 (LPIN1, Q14693)

Metabolites
Anteisopentacosanoyl-CoA; Coenzyme A; DG(a-25:0/20:0/0:0); Dihydroxyacetone phosphate; Eicosanoyl-CoA; Glycerol 3-phosphate; Hydrogen Ion; Isotetracosanoyl-CoA; LPA(a-25:0/0:0); NAD; NADH; PA(a-25:0/20:0); Phosphate; TG(a-25:0/20:0/i-24:0); Water

References
PMID 18238778, PMID 21873652, PMID 16214399, PMID 8944226, PMID 24549054, PMID 7772607, PMID 14702039, PMID 17974005

Pathway: De Novo Triacylglycerol Biosynthesis TG(a-25:0/20:0/i-24:0) (SMP0039024, PW039928)